One subsystem of KBase model GCF_000025905.1, a genome-scale metabolic model of Coraliomargarita akajimensis DSM 45221: 19 reactions and 18 genes.
The model file names no subsystems; reactions are grouped by the subsystem or pathway that their identifiers have in BiGG, VMH, KEGG or MetaCyc, so a group may be only a fragment of its pathway.

1. ATP:shikimate 3-phosphotransferase, EC 2.7.1.71
   ATP + Shikimate ⇌ ADP + H+ + 3-phosphoshikimate  (cytosol)
   Genes: CAKA_RS03555
   KEGG R02412

2. Phosphoenolpyruvate:3-phosphoshikimate 5-O-(1-carboxyvinyl)-transferase, EC 2.5.1.19
   Phosphoenolpyruvate + 3-phosphoshikimate ⇌ Phosphate + 5-O--1-Carboxyvinyl-3-phosphoshikimate  (cytosol)
   Genes: CAKA_RS11355
   KEGG R03460

3. 5-O-(1-Carboxyvinyl)-3-phosphoshikimate phosphate-lyase (chorismate-forming), EC 4.2.3.5
   5-O--1-Carboxyvinyl-3-phosphoshikimate → Phosphate + Chorismate  (cytosol)
   Genes: CAKA_RS03625
   KEGG R01714

4. Chorismate pyruvate-lyase (amino-accepting), EC 4.1.3.27
   L-Glutamine + Chorismate → Pyruvate + L-Glutamate + H+ + Anthranilate  (cytosol)
   Genes: CAKA_RS10020 and CAKA_RS09215
   KEGG R00986

5. N-(5-Phospho-D-ribosyl)anthranilate:pyrophosphate phosphoribosyl-transferase, EC 2.4.2.18
   Anthranilate + PRPP → PPi + H+ + N-5-phosphoribosyl-anthranilate  (cytosol)
   Genes: CAKA_RS14695
   KEGG R01073

6. N-(5-Phospho-beta-D-ribosyl)anthranilate ketol-isomerase, EC 5.3.1.24
   N-5-phosphoribosyl-anthranilate ⇌ 1-(2-carboxyphenylamino)-1-deoxyribulose 5-phosphate  (cytosol)
   Genes: CAKA_RS14715
   KEGG R03509

7. 1-(2-Carboxyphenylamino)-1-deoxy-D-ribulose-5-phosphate carboxy-lyase(cyclizing), EC 4.1.1.48
   H+ + 1-(2-carboxyphenylamino)-1-deoxyribulose 5-phosphate → H2O + CO2 + Indoleglycerol phosphate  (cytosol)
   Genes: CAKA_RS08635
   KEGG R03508

8. (1S,2R)-1-C-(indol-3-yl)glycerol 3-phosphate D-glyceraldehyde-3-phosphate-lyase, EC 4.1.2.8, 4.2.1.20
   Indoleglycerol phosphate ⇌ Glyceraldehyde3-phosphate + indol  (cytosol)
   Genes: CAKA_RS07475 and CAKA_RS09220
   KEGG R02340

9. L-serine hydro-lyase (adding indole; L-tryptophan-forming), EC 4.2.1.122, 4.2.1.20
   L-Serine + indol → H2O + L-Tryptophan  (cytosol)
   Genes: CAKA_RS07475 and CAKA_RS09220
   KEGG R00674

10. chorismate pyruvate-lyase (amino-accepting; anthranilate-forming), EC 4.1.3.27
   NH3 + Chorismate → H2O + Pyruvate + H+ + Anthranilate  (cytosol)
   Genes: CAKA_RS10020 and CAKA_RS09215
   KEGG R00985

11. Chorismate pyruvatemutase, EC 5.4.99.5
   Chorismate → Prephenate  (cytosol)
   KEGG R01715

12. Prephenate:NAD+ oxidoreductase(decarboxylating), EC 1.3.1.12
   NAD + Prephenate → NADH + CO2 + p-hydroxyphenylpyruvate  (cytosol)
   Genes: CAKA_RS11360
   KEGG R01728

13. Prephenate:NADP+ oxidoreductase(decarboxylating), EC 1.3.1.13
   NADP + Prephenate → NADPH + CO2 + p-hydroxyphenylpyruvate  (cytosol)
   Genes: CAKA_RS11360
   KEGG R01730

14. prephenate hydro-lyase (decarboxylating; phenylpyruvate-forming), EC 4.2.1.51, 4.2.1.91
   H+ + Prephenate → H2O + CO2 + Phenylpyruvate  (cytosol)
   Genes: CAKA_RS11570
   KEGG R01373

15. L-arogenate:2-oxoglutarate aminotransferase, EC 2.6.1.57, 2.6.1.78
   Oxaloacetate + Pretyrosine ⇌ L-Aspartate + Prephenate  (cytosol)
   Genes: CAKA_RS12080
   KEGG R01731

16. Shikimate:NADP+ 3-oxidoreductase, EC 1.1.1.25, 1.1.1.282
   NADP + Shikimate ⇌ NADPH + H+ + 3-Dehydroshikimate  (cytosol)
   Genes: CAKA_RS01990
   KEGG R02413

17. Phosphoenolpyruvate:D-erythrose-4-phosphate C-(1-carboxyvinyl)transferase (phosphate hydrolysing, 2-carboxy-2-oxoethyl-forming), EC 2.5.1.54, 4.1.2.15
   H2O + Phosphoenolpyruvate + D-Erythrose4-phosphate → Phosphate + DAHP  (cytosol)
   Genes: CAKA_RS12505 and CAKA_RS13955
   KEGG R01826

18. 2-Dehydro-3-deoxy-D-arabino-heptonate 7-phosphate phosphate-lyase (cyclyzing), EC 4.2.3.4
   DAHP → Phosphate + 5-Dehydroquinate  (cytosol)
   Genes: CAKA_RS07810
   KEGG R03083

19. 3-Dehydroquinate hydro-lyase, EC 4.2.1.10
   5-Dehydroquinate → H2O + 3-Dehydroshikimate  (cytosol)
   Genes: CAKA_RS11625
   KEGG R03084

Genes: CAKA_RS07475, CAKA_RS09220, CAKA_RS03555, CAKA_RS11360, CAKA_RS07810, CAKA_RS10020, CAKA_RS09215, CAKA_RS01990, CAKA_RS11570, CAKA_RS03625, CAKA_RS12080, CAKA_RS14715, CAKA_RS14695, CAKA_RS11355, CAKA_RS11625, CAKA_RS12505, CAKA_RS13955, CAKA_RS08635

Subsystem: Phenylalanine, tyrosine and tryptophan biosynthesis